BIFIDOSHUNT2 in Phenylobacterium zucineum
Subsystem of Phenylobacterium-zucineum (paromita98/RECONSTRUCTION-OF-GENOME-SCALE-METABOLIC-MODEL), a genome-scale metabolic model of Phenylobacterium zucineum. It holds 39 reactions and 16 genes.

1. ATP:D-glucose 6-phosphotransferase, EC 2.7.1.1, 2.7.1.2
   D-Glucose + ATP -> H+ + ADP + D-glucose-6-phosphate  (cytosol)
   Genes: NC_011144_1_3685032_3684079

2. D-glucose-6-phosphate aldose-ketose-isomerase, EC 5.3.1.9
   D-glucose-6-phosphate <-> D-fructose-6-phosphate  (cytosol)
   Genes: NC_011144_1_327103_328590

3. D-Fructose 6-phosphate:D-glyceraldehyde-3-phosphate glycolaldehyde transferase, EC 2.2.1.1
   D-fructose-6-phosphate + Glyceraldehyde3-phosphate <-> D-Xylulose5-phosphate + D-Erythrose4-phosphate  (cytosol)
   Genes: NC_011144_1_3618352_3620262

4. D-Ribulose-5-phosphate 3-epimerase, EC 5.1.3.1
   D-Ribulose5-phosphate <-> D-Xylulose5-phosphate  (cytosol)
   Genes: NC_011144_1_3961889_3961245

5. D-Xylulose 5-phosphate D-glyceraldehyde-3-phosphate-lyase (adding phosphate; acetyl-phosphate-forming), EC 4.1.2.9
   Phosphate + D-Xylulose5-phosphate -> H2O + Acetylphosphate + Glyceraldehyde3-phosphate  (cytosol)

6. D-Glyceraldehyde-3-phosphate:NAD+ oxidoreductase(phosphorylating), EC 1.2.1.12
   Phosphate + NAD + Glyceraldehyde3-phosphate <-> H+ + NADH + 1,3-Bisphospho-D-glycerate  (cytosol)
   Genes: NC_011144_1_3621700_3622704

7. ATP:3-phospho-D-glycerate 1-phosphotransferase, EC 2.7.2.3
   3-Phosphoglycerate + ATP <-> ADP + 1,3-Bisphospho-D-glycerate  (cytosol)
   Genes: NC_011143_1_47366_46185 or NC_011144_1_3622724_3623923

8. Sedoheptulose-7-phosphate:D-glyceraldehyde-3-phosphate glycolaldehyde transferase, EC 2.2.1.1
   Glyceraldehyde3-phosphate + Sedoheptulose7-phosphate <-> ribose-5-phosphate + D-Xylulose5-phosphate  (cytosol)
   Genes: NC_011144_1_3618352_3620262

9. D-ribose-5-phosphate aldose-ketose-isomerase, EC 5.3.1.6
   ribose-5-phosphate <-> D-Ribulose5-phosphate  (cytosol)
   Genes: NC_011144_1_2223349_2222717

10. D-ribose-5-phosphate aldose-ketose-isomerase, EC 5.3.1.6
   alpha-D-Ribose 5-phosphate <-> D-Ribulose5-phosphate  (cytosol)
   Genes: NC_011144_1_2223349_2222717

11. sedoheptulose-7-phosphate:D-glyceraldehyde-3-phosphate glycolaldehydetransferase, EC 2.2.1.1
   ribose-5-phosphate + Aminofructose 6-phosphate <-> Sedoheptulose7-phosphate + Iminoerythrose 4-phosphate  (cytosol)
   Genes: NC_011144_1_3618352_3620262

12. sedoheptulose-7-phosphate:D-glyceraldehyde-3-phosphate glyceronetransferase, EC 2.2.1.2
   Glyceraldehyde3-phosphate + Sedoheptulose7-phosphate <-> D-fructose-6-phosphate + D-Erythrose4-phosphate  (cytosol)
   Genes: NC_011143_1_219073_218003 or NC_011144_1_3776803_3777453

13. beta-D-Glucose 6-phosphate ketol-isomerase, EC 5.3.1.9
   beta-D-Glucose 6-phosphate <-> D-fructose-6-phosphate  (cytosol)
   Genes: NC_011144_1_327103_328590

14. beta-D-Fructose 6-phosphate:D-glyceraldehyde-3-phosphate glycolaldehyde transferase, EC 2.2.1.1
   Glyceraldehyde3-phosphate + 6-O-phosphonato-beta-D-fructofuranose <-> D-Xylulose5-phosphate + D-Erythrose4-phosphate  (cytosol)
   Genes: NC_011144_1_3618352_3620262

15. D-xylulose-5-phosphate:thiamin diphosphate glycolaldehydetransferase, EC 2.2.1.1
   TPP + D-Xylulose5-phosphate <-> Glyceraldehyde3-phosphate + 2-(1,2-Dihydroxyethyl)-TPP  (cytosol)
   Genes: NC_011144_1_3618352_3620262

16. Sedoheptulose-7-phosphate:D-glyceraldehyde-3-phosphate glycolaldehyde transferase, EC 2.2.1.1
   Glyceraldehyde3-phosphate + Sedoheptulose7-phosphate <-> D-Xylulose5-phosphate + alpha-D-Ribose 5-phosphate  (cytosol)
   Genes: NC_011144_1_3618352_3620262

17. sedoheptulose-7-phosphate:D-glyceraldehyde-3-phosphate glycolaldehydetransferase, EC 2.2.1.1
   Aminofructose 6-phosphate + alpha-D-Ribose 5-phosphate <-> Sedoheptulose7-phosphate + Iminoerythrose 4-phosphate  (cytosol)
   Genes: NC_011144_1_3618352_3620262

18. D-Sedoheptulose-7-phosphate:thiamin diphosphate glycolaldehydetransferase, EC 2.2.1.1
   TPP + Sedoheptulose7-phosphate <-> ribose-5-phosphate + 2-(1,2-Dihydroxyethyl)-TPP  (cytosol)
   Genes: NC_011144_1_3618352_3620262

19. D-Sedoheptulose-7-phosphate:thiamin diphosphate glycolaldehydetransferase, EC 2.2.1.1
   TPP + Sedoheptulose7-phosphate <-> 2-(1,2-Dihydroxyethyl)-TPP + alpha-D-Ribose 5-phosphate  (cytosol)
   Genes: NC_011144_1_3618352_3620262

20. ATP:acetate phosphotransferase, EC 2.7.2.1
   ATP + Acetate <-> ADP + Acetylphosphate  (cytosol)
   Genes: NC_011143_1_244993_243869 or NC_011143_1_86278_85400

21. alpha-D-Glucose 6-phosphate ketol-isomerase, EC 5.3.1.9
   D-glucose-6-phosphate <-> beta-D-Glucose 6-phosphate  (cytosol)
   Genes: NC_011144_1_327103_328590

22. 2-phospho-D-glycerate hydro-lyase (phosphoenolpyruvate-forming), EC 4.2.1.11
   2-Phospho-D-glycerate <-> H2O + Phosphoenolpyruvate  (cytosol)
   Genes: NC_011144_1_1957917_1956661

23. ATP:pyruvate 2-O-phosphotransferase, EC 2.7.1.40
   H+ + ADP + Phosphoenolpyruvate -> Pyruvate + ATP  (cytosol)
   Genes: NC_011144_1_3688962_3687583

24. (S)-Lactate:NAD+ oxidoreductase, EC 1.1.1.27
   NAD + L-Lactate <-> Pyruvate + H+ + NADH  (cytosol)

25. GTP:pyruvate 2-O-phosphotransferase, EC 2.7.1.40
   H+ + Phosphoenolpyruvate + GDP -> Pyruvate + GTP  (cytosol)
   Genes: NC_011144_1_3688962_3687583

26. CTP:pyruvate 2-O-phosphotransferase, EC 2.7.1.40
   H+ + Phosphoenolpyruvate + CDP -> Pyruvate + CTP  (cytosol)
   Genes: NC_011144_1_3688962_3687583

27. UTP:pyruvate 2-O-phosphotransferase, EC 2.7.1.40
   H+ + UDP + Phosphoenolpyruvate -> Pyruvate + UTP  (cytosol)
   Genes: NC_011144_1_3688962_3687583

28. ITP:pyruvate 2-O-phosphotransferase, EC 2.7.1.40
   H+ + Phosphoenolpyruvate + IDP -> Pyruvate + ITP  (cytosol)
   Genes: NC_011144_1_3688962_3687583

29. dATP:pyruvate 2-O-phosphotransferase, EC 2.7.1.40
   H+ + Phosphoenolpyruvate + dADP -> Pyruvate + dATP  (cytosol)
   Genes: NC_011144_1_3688962_3687583

30. dGTP:pyruvate 2-O-phosphotransferase, EC 2.7.1.40
   H+ + Phosphoenolpyruvate + dGDP -> Pyruvate + dGTP  (cytosol)
   Genes: NC_011144_1_3688962_3687583

31. NTP:pyruvate O2-phosphotransferase, EC 2.7.1.40
   H+ + Phosphoenolpyruvate + NDP -> Pyruvate + NTP  (cytosol)
   Genes: NC_011144_1_3688962_3687583

32. 2,3-bisphospho-D-glycerate 2-phosphohydrolase, EC 5.4.2.11, 3.1.3.13
   H2O + DPG -> 2 H+ + 3-Phosphoglycerate + Phosphate  (cytosol)
   Genes: NC_011143_1_32665_31997 or NC_011144_1_3378067_3377366

33. 2-Phospho-D-glycerate 2,3-phosphomutase, EC 5.4.2.11, 3.1.3.13
   2-Phospho-D-glycerate <-> 3-Phosphoglycerate  (cytosol)
   Genes: NC_011143_1_32665_31997 or NC_011144_1_3378067_3377366

34. ATP:beta-D-glucose 6-phosphotransferase, EC 2.7.1.1, 2.7.1.2
   beta-D-Glucose + ATP -> H+ + ADP + beta-D-Glucose 6-phosphate  (cytosol)
   Genes: NC_011144_1_3685032_3684079

35. 3-Mercaptolactate:NAD+ oxidoreductase, EC 1.1.1.27
   NAD + 3-Mercaptolactate <-> H+ + NADH + Mercaptopyruvate  (cytosol)

36. 3-Phospho-D-erythronate hydro-lyase, EC 4.2.1.11
   3-Phospho-D-erythronate <-> H2O + Phosphoenol-4-deoxy-3-tetrulosonate  (cytosol)
   Genes: NC_011144_1_1957917_1956661

37. ATP:alpha-D-glucose 6-phosphotransferase, EC 2.7.1.1, 2.7.1.2
   ATP + ALPHA-D-GLUCOSE -> H+ + ADP + 6-O-phosphonato-alpha-D-glucopyranose  (cytosol)
   Genes: NC_011144_1_3685032_3684079

38. alpha-D-Glucose 6-phosphate ketol-isomerase, EC 5.3.1.9
   6-O-phosphonato-alpha-D-glucopyranose <-> 6-O-phosphonato-beta-D-fructofuranose  (cytosol)
   Genes: NC_011144_1_327103_328590

39. Ribulose Phosphate 3 Epimerase, EC 5.1.3.1
   L-ribulose-5-phosphate <-> L-Xylulose 5-phosphate  (cytosol)
   Genes: NC_011144_1_3961889_3961245

Genes: NC_011144_1_3688962_3687583, NC_011144_1_3685032_3684079, NC_011143_1_244993_243869, NC_011143_1_86278_85400, NC_011144_1_1957917_1956661, NC_011144_1_327103_328590, NC_011144_1_2223349_2222717, NC_011144_1_3621700_3622704, NC_011144_1_3618352_3620262, NC_011143_1_47366_46185, NC_011144_1_3622724_3623923, NC_011143_1_32665_31997, NC_011144_1_3378067_3377366, NC_011144_1_3961889_3961245, NC_011143_1_219073_218003, NC_011144_1_3776803_3777453